One subsystem of AGORA2 Enterococcus faecalis SF24413, a genome-scale metabolic model of Enterococcus faecalis SF24413, version 2.01: 6 reactions and 8 genes.

1. L-arabinitol:NADP oxidoreductase, EC 1.1.1.21
   L-arabinitol + NADP+ <=> L-arabinose + H+ + NADPH  (cytosol)
   Genes: UCC_RS08045 or UCC_RS05440

2. D-mannonate hydrolyase, EC 4.2.1.8
   D-Mannonate => 2-Dehydro-3-deoxy-D-gluconate + H2O  (cytosol)
   Genes: UCC_RS17090

3. 2-dehydro-3-deoxygluconokinase, EC 2.7.1.178, 2.7.1.45
   2-Dehydro-3-deoxy-D-gluconate + ATP => 2-Dehydro-3-deoxy-D-gluconate 6-phosphate + ADP + H+  (cytosol)
   Genes: UCC_RS04575 or UCC_RS12570

4. L-ribulose-5-phosphate 3-epimerase, EC 5.1.3.22, 5.-.-.-
   L-Ribulose 5-phosphate <=> L-Xylulose 5-phosphate  (cytosol)
   Genes: 1158619.3.2943_38.peg

5. L-ribulose-phosphate 4-epimerase, EC 5.1.3.4
   L-Ribulose 5-phosphate <=> D-xylulose 5-phosphate(2-)  (cytosol)
   Genes: UCC_RS08015

6. xylose isomerase, EC 5.3.1.5
   aldehydo-D-xylose <=> D-xylulose  (cytosol)
   Genes: UCC_RS05105

Genes: UCC_RS08045, UCC_RS05440, UCC_RS04575, UCC_RS12570, UCC_RS17090, 1158619.3.2943_38.peg, UCC_RS08015, UCC_RS05105

Subsystem: Pentose and glucuronate interconversions